Arnold2014_WT_Cntl_Loopless_Cyclic (HAHerrmann/FluxSamplingCol0Fum2): tryptophan synthesis
Organism: Arabidopsis thaliana
6 reactions and 15 genes.

- Glutamine + Chorismate → Anthranilate + Glutamate + H+, proton + Pyruvate in the chloroplast. ANT synthase (EC 4.1.3.27), encoded by 2*(AT1G24807) and 2*(AT3G55870 or ASA1 or ASA2).
- Anthranilate + 5-Phosphoribosyl 1-pyrophosphate → H+, proton + Diphosphate, Pyrophosphate + 5-Phosphoribosyl-anthranilate in the chloroplast. ANT PR-transferase (EC 2.4.2.18), encoded by TRP1.
- H+, proton + 1-(2-Carboxyphenylamino)-1-deoxy-D-ribulose 5-phosphate → H2O, water + CO2, carbon dioxide + Indole-glycerol 3-phosphate in the chloroplast. Ind-GP synthase (EC 4.1.1.48), encoded by AT5G48220 or AT2G04400.
- Indole-glycerol 3-phosphate → Glyceraldehyde 3-phosphate + Indole in the chloroplast. Ind-GP lyase (EC 4.1.2.8), encoded by TSA1 or AT4G02610.
- Serine + Indole → Tryptophan + H2O, water in the chloroplast. Trp synthase (EC 4.2.1.20, 4.2.1.222), encoded by TSA1 and (TSB2 or TSB1).
- 5-Phosphoribosyl-anthranilate → 1-(2-Carboxyphenylamino)-1-deoxy-D-ribulose 5-phosphate in the chloroplast. PR-ANT isomerase (EC 5.3.1.24), encoded by PAI2 or PAI3 or PAI1.